One subsystem of 1305849.3 (emmamglass/Bacterial_Pathogens_GENRE_Database), a genome-scale metabolic model of Enterococcus faecium Aus0085: 22 reactions and 31 genes.
The model file names no subsystems; reactions are grouped by the subsystem or pathway that their identifiers have in BiGG, VMH, KEGG or MetaCyc, so a group may be only a fragment of its pathway.
Gene identifiers with a prefix, such as vba:IMCC26134_12520, appear to be sequence matches in KEGG and can belong to other species.

reaction | equation | compartment | EC | gene rule | PMID
Pectin pectylhydrolase | Pectin + H2O <=> Pectate + Methanol | cytosol | 3.1.1.11 | vba:IMCC26134_12520 or fpf:DCC35_00235 or efc:EFAU004_02536 | -
Poly(1,4-alpha-D-galacturonate) galacturonohydrolase | H2O => galacturonate | cytosol | 3.2.1.15 | agi:FSB73_14370 or vba:IMCC26134_12420 | -
D-Galacturonate aldose-ketose-isomerase | galacturonate <=> D-Tagaturonate | cytosol | 5.3.1.12 | efau:EFAU085_02629 or efau:EFAU085_01577 | -
D-Altronate:NAD+ 3-oxidoreductase | NAD + D-Altronate <=> NADH + H+ + D-Tagaturonate | cytosol | 1.1.1.58 | efc:EFAU004_02546 | -
D-Mannonate:NAD+ 5-oxidoreductase | D-Mannonate + NAD <=> NADH + H+ + D-Fructuronate | cytosol | 1.1.1.57 | efau:EFAU085_01579 or efau:EFAU085_01472 | -
D-glucuronate aldose-ketose-isomerase | beta-D-Glucuronic acid <=> D-Fructuronate | cytosol | 5.3.1.12 | efau:EFAU085_02629 or efau:EFAU085_01577 | -
D-mannonate hydro-lyase | D-Mannonate => 2-keto-3-deoxygluconate + H2O | cytosol | 4.2.1.8 | efau:EFAU085_01578 or efau:EFAU085_01471 or efc:EFAU004_01494 | -
2-Dehydro-3-deoxy-D-gluconate:NAD+ 5-oxidoreductase | NAD + 2-keto-3-deoxygluconate <=> 2,5-Diketo-3-deoxy-D-gluconate + NADH + H+ | cytosol | 1.1.1.125, 1.1.1.127 | txy:Thexy_2035 | -
5-Dehydro-4-deoxy-D-glucuronate ketol-isomerase | 5-Dehydro-4-deoxy-D-glucuronate <=> 2,5-Diketo-3-deoxy-D-gluconate | cytosol | 5.3.1.17 | efc:EFAU004_00255 | -
GALU | UTP + Glucose-1-phosphate <=> PPi + UDP-glucose | cytosol | 2.7.7.9 | efau:EFAU085_02044 or efc:EFAU004_02252 | -
beta-D-glucuronoside glucuronosohydrolase | Glucuronide + H2O <=> Alcohol + beta-D-Glucuronic acid | cytosol | 3.2.1.31 | cpe:CPE0147 | -
D-Altronate Hydro-Lyase (2-Dehydro-3-Deoxy-D-Gluconate-Forming) | D-Altronate => H2O + 2-keto-3-deoxygluconate | cytosol | 4.2.1.7 | efc:EFAU004_02547 | -
Atp:L-Xylulose 1-Phosphotransferase | L-Lyxulose + ATP <=> L-Xylulose 1-phosphate + ADP + H+ | cytosol | 2.7.1.5 | efc:EFAU004_00247 | -
L-Xylulose 1-Phosphate Glycolaldehyde-Lyase (Glycerone-Phosphate-Forming) | L-Xylulose 1-phosphate <=> Glycerone-phosphate + Glycolaldehyde | cytosol | 4.1.2.19 | efc:EFAU004_00249 | -
ATP:D-ribulose 5-phosphotransferase | alpha-D-Ribulose + ATP <=> ADP + H+ + D-Ribulose5-phosphate | cytosol | 2.7.1.16 | lpl:lp_3556 | -
L-Arabinose aldose-ketose-isomerase | alpha-L-Arabinose <=> L-Ribulose | cytosol | 5.3.1.4 | efc:EFAU004_02339 | -
ATP:L-ribulose 5-phosphotransferase | L-Ribulose + ATP <=> L-ribulose-5-phosphate + ADP + H+ | cytosol | 2.7.1.16 | lpl:lp_3556 | -
Ribulose Phosphate 3 Epimerase | L-ribulose-5-phosphate <=> L-Xylulose 5-phosphate | cytosol | 5.-.-.-, 5.1.3.1, 5.1.3.22 | efc:EFAU004_01268 or ssil:SOLI23_06880 or efau:EFAU085_02632 | -
L-ribulose-5-phosphate 4-epimerase | L-ribulose-5-phosphate <=> D-Xylulose5-phosphate | cytosol | 5.1.3.4 | efc:EFAU004_02340 or efc:EFAU004_01267 | -
D-xylose:NADP+ 1-oxidoreductase | NADP + beta-D-Xylose <=> D-Xylonolactone + NADPH + H+ | cytosol | 1.1.1.179 | pkb:B4V02_20495 | -
3-dehydro-L-gulonate-6-phosphate carboxy-lyase | 3-keto-L-gulonate-6-phosphate + H+ => CO2 + L-Xylulose 5-phosphate | cytosol | 4.1.1.85 | efc:EFAU004_01269 | -
D-Lyxose aldose-ketose-isomerase | D-Lyxulose <=> alpha-D-Lyxose | cytosol | 5.3.1.15 | eth:CK496_02130 | -

Subsystem: Pentose and glucuronate interconversions